28118.6 (emmamglass/Bacterial_Pathogens_GENRE_Database): Aminoacyl-tRNA biosynthesis
Organism: Odoribacter splanchnicus
19 reactions and 24 genes.
The model file names no subsystems; reactions are grouped by the subsystem or pathway that their identifiers have in BiGG, VMH, KEGG or MetaCyc, so a group may be only a fragment of its pathway.
Identifiers like osp:Odosp_1879 are KEGG genes, often of other species, which seem to stand in for this genome's matching genes.

reaction | equation | compartment | EC | gene rule | PMID
L-Valine:tRNAVal ligase (AMP-forming) | L-Valine + tRNA(Val) + ATP <-> L-Valyl-tRNA(Val) + PPi + AMP + H+ | cytosol | 6.1.1.9 | osp:Odosp_1879 | -
L-Leucine:tRNA(Leu) ligase (AMP-forming) | L-Leucine + tRNA(Leu) + ATP <-> L-Leucyl-tRNA + PPi + AMP + H+ | cytosol | 6.1.1.4 | osp:Odosp_2649 | -
L-Proline:tRNA(Pro) ligase (AMP-forming) | tRNA(Pro) + L-Proline + ATP <-> L-Prolyl-tRNA(Pro) + PPi + AMP + 2 H+ | cytosol | 6.1.1.15 | sure:SporoP32a_15070 or arh:AHiyo8_14170 or osp:Odosp_1112 | -
Alanine---Trna Ligase | tRNA(Ala) + ATP + L-Alanine <-> L-Alanyl-tRNA + PPi + AMP + H+ | cytosol | 6.1.1.7 | osp:Odosp_1874 or bcae:A4V03_10115 | -
L-Glutamine:tRNA(Gln) ligase (AMP-forming) | tRNA(Gln) + ATP + L-Glutamine <-> Gln-tRNA(Gln) + PPi + AMP + H+ | cytosol | 6.1.1.18 | osp:Odosp_2134 | -
L-Phenylalanine:tRNA(Ala) ligase (AMP-forming) | L-Phenylalanine + tRNA(Phe) + ATP <-> L-Phenylalanyl-tRNA(Phe) + PPi + AMP + H+ | cytosol | 6.1.1.20 | osp:Odosp_0841 or osp:Odosp_2638 | -
L-Tyrosine:tRNA(Tyr) ligase (AMP-forming) | L-Tyrosine + tRNA(Tyr) + ATP <-> L-Tyrosyl-tRNA(Tyr) + PPi + AMP + H+ | cytosol | 6.1.1.1 | mbc:MYB_02065 or osp:Odosp_2861 | -
Arginyl-tRNA synthetase | L-Arginine + tRNA(Arg) + ATP <-> L-Arginyl-tRNA + PPi + AMP + H+ | cytosol | 6.1.1.19 | osp:Odosp_0594 | -
L-Lysine:tRNALys ligase (AMP-forming) | tRNA(Lys) + ATP + L-Lysine <-> L-Lysyl-tRNA + PPi + AMP | cytosol | 6.1.1.6 | osp:Odosp_1680 | -
L-Tryptophan -tRNA(Trp) ligase (AMP-forming) | tRNA(Trp) + ATP + L-Tryptophan <-> L-Tryptophanyl-tRNA(Trp) + PPi + AMP + H+ | cytosol | 6.1.1.2 | osp:Odosp_0139 | -
Asparaginyl-Trna Synthetase, Miotchondrial | tRNA(Asn) + ATP + L-Asparagine <-> Asn-tRNA(Asn) + PPi + AMP + H+ | cytosol | 6.1.1.22 | osp:Odosp_2689 | -
Aspartyl-tRNA synthetase | tRNA(Asp) + ATP + L-Aspartate <-> L-Aspartyl-tRNA(Asp) + PPi + AMP + H+ | cytosol | 6.1.1.12, 6.1.1.23 | osp:Odosp_2859 | -
Isoleucyl-tRNA synthetase | L-Isoleucine + tRNA(Ile) + ATP <-> L-Isoleucyl-tRNA(Ile) + PPi + AMP + H+ | cytosol | 6.1.1.5 | osp:Odosp_2483 | -
Histidyl-tRNA synthetase | tRNA(His) + ATP + L-Histidine <-> L-Histidyl-tRNA(His) + PPi + AMP + H+ | cytosol | 6.1.1.21 | osp:Odosp_1865 | -
L-Threonine:tRNA(Thr) ligase (AMP-forming) | tRNA(Thr) + ATP + L-Threonine <-> L-Threonyl-tRNA(Thr) + PPi + AMP + 2 H+ | cytosol | 6.1.1.3 | osp:Odosp_0403 | -
Glycine:tRNA(Gly) ligase (AMP-forming) | tRNA(Gly) + ATP + Glycine <-> Glycyl-tRNA(Gly) + PPi + AMP + H+ | cytosol | 6.1.1.14 | osp:Odosp_2380 | -
L-Serine:tRNA(Ser) ligase (AMP-forming) | tRNA(Ser) + ATP + L-Serine <-> L-Seryl-tRNA(Ser) + PPi + AMP + 2 H+ | cytosol | 6.1.1.11 | osp:Odosp_0427 | -
L-Cysteine:tRNA(Cys) ligase (AMP-forming) | tRNA(Cys) + ATP + L-Cysteine <-> L-Cysteinyl-tRNA(Cys) + PPi + AMP + H+ | cytosol | 6.1.1.16 | osp:Odosp_2897 | -
L-Methionine:tRNAMet ligase (AMP-forming) | tRNA(Met) + ATP + L-Methionine <-> PPi + AMP + H+ + L-Methionyl-tRNA | cytosol | 6.1.1.10 | osp:Odosp_3293 | -